Amino sugar and nucleotide sugar metabolism in Methylomonas koyamae
Subsystem of mko_add_c0_from_modelseed (xinlia/BuildGEM), a genome-scale metabolic model of Methylomonas koyamae. It holds 15 reactions.
The model file names no subsystems; reactions are grouped by the subsystem or pathway that their identifiers have in BiGG, VMH, KEGG or MetaCyc, so a group may be only a fragment of its pathway.

- D-Glucosamine1-phosphate <=> D-Glucosamine phosphate in the cytosol. D-Glucosamine 1-phosphate 1,6-phosphomutase (EC 5.4.2.10), no gene assigned.
- Acetyl-CoA + D-Glucosamine1-phosphate => CoA + H+ + N-Acetyl-D-glucosamine1-phosphate in the cytosol. Acetyl-CoA:D-glucosamine-1-phosphate N-acetyltransferase (EC 2.3.1.157), no gene assigned.
- N-Acetyl-D-glucosamine1-phosphate + UTP => UDP-N-acetylglucosamine + PPi in the cytosol. UTP:N-acetyl-alpha-D-glucosamine-1-phosphate uridylyltransferase (EC 2.7.7.23), no gene assigned.
- UDP-N-acetylglucosamine => UDP-N-acetyl-D-mannosamine in the cytosol. UDP-N-acetyl-D-glucosamine 2-epimerase (EC 5.1.3.14), no gene assigned.
- UDP-N-acetylglucosamine + Phosphoenolpyruvate => UDP-N-acetylglucosamine enolpyruvate + Phosphate in the cytosol. Phosphoenolpyruvate:UDP-N-acetyl-D-glucosamine 1-carboxyvinyl-transferase (EC 2.5.1.7), no gene assigned.
- H2O + 2 NAD + UDP-N-acetylglucosamine => UDP-N-acetyl-D-glucosaminouronate + 2 NADH + 3 H+ in the cytosol. UDP-N-acetyl-D-glucosamine:NAD+ 6-oxidoreductase (EC 1.1.1.136), no gene assigned.
- UDP-N-acetylglucosamine => UDP-2-acetamido-2,6-dideoxy-beta-L-arabino-4-hexulose + H2O in the cytosol. UDP-N-acetylglucosamine hydro-lyase (inverting; UDP-2-acetamido-2,6-dideoxy-beta-L-arabino-hexos-4-ulose-forming) (EC 4.2.1.115), no gene assigned.
- UDP-MurNAc + NAD => NADH + H+ + UDP-N-acetylglucosamine enolpyruvate in the cytosol. UDP-N-acetylmuramate:NADP+ oxidoreductase (EC 1.1.1.158, 1.3.1.98), no gene assigned.
- Chitobiose + H2O => 2 N-Acetyl-D-glucosamine in the cytosol. chitobiose N-acetylglucosaminohydrolase (EC 3.2.1.52), no gene assigned.
- UDP-N-acetyl-D-galactosamine + H2O + 2 NAD => UDP-N-acetyl-D-galactosaminuronic acid + 2 NADH + 3 H+ in the cytosol. rxn04703 (EC 1.1.1.-), no gene assigned.
- CDP-glucose => CDP-4-dehydro-6-deoxy-D-glucose + H2O in the cytosol. CDPglucose 4,6-hydro-lyase (EC 4.2.1.45), no gene assigned.
- 4-amino-4,6-dideoxy-D-mannose + 2-Oxoglutarate => L-Glutamate + GDP-4-dehydro-D-rhamnose in the cytosol. GDP-4-amino-4,6-dideoxy-alpha-D-mannose:2-oxoglutarate aminotransferase (EC 2.6.1.102), no gene assigned.
- UDP-2,4-Diacetamido-2,4,6-trideoxy-alpha-D-glucopyranose + H2O => 2,4-Diacetamido-2,4,6-trideoxy-D-mannopyranose + UDP in the cytosol. UDP-N,N'-diacetylbacillosamine hydrolase (2-epimerising) (EC 3.2.1.184), no gene assigned.
- (6S)-5-acetamido-6-[(1R,2R)-1-acetamido-2-hydroxypropyl]-3,5-dideoxy-alpha-L-threo-hex-2-ulopyranosonate + CTP => CMP-N,N'-diacetyllegionaminate + PPi + H+ in the cytosol. CMP-legionaminate synthase (EC 2.7.7.82), no gene assigned.
- NADP + UDP-MurNAc => NADPH + H+ + UDP-N-acetylglucosamine enolpyruvate in the cytosol. UDP-N-acetylmuramate:NADP+ oxidoreductase (EC 1.1.1.158, 1.3.1.98), no gene assigned.